C5-branched dibasic acid metabolism in Homo sapiens
Subsystem of blankName (QuantitativeBiology/ai-hackathon-humangem), a genome-scale metabolic model of Homo sapiens. It holds 9 reactions and 6 genes.

- cis-aconitate + H+ -> CO2 + itaconate in the mitochondria. MAR13087 (EC 4.1.1.6), encoded by ACOD1. PMID 23610393, 31548418. Rhea 15254, 15253; KEGG R02243; MetaNetX MNXR107402.
- CoA + GTP + itaconate <-> GDP + itaconyl-CoA + Pi in the mitochondria. Itaconate:CoA ligase (GDP-forming) (EC 6.2.1.5), encoded by (SUCLG1 and SUCLG2) or (SUCLA2 and SUCLG1). KEGG R02405; MetaNetX MNXR100883.
- ADP + itaconyl-CoA + Pi <-> ATP + CoA + itaconate in the mitochondria. Itaconate:CoA ligase (ADP-forming) (EC 6.2.1.5), encoded by (SUCLG1 and SUCLG2) or (SUCLA2 and SUCLG1). KEGG R02404; MetaNetX MNXR100884.
- H2O + itaconyl-CoA -> (3S)-citramalyl-CoA in the mitochondria. (3S)-citramalyl-CoA hydro-lyase (itaconyl-CoA-forming) (EC 4.2.1.56), encoded by AUH. PMID 29056341. Rhea 13787, 13785; KEGG R02491; MetaNetX MNXR96733.
- (3S)-citramalyl-CoA <-> H2O + mesaconyl-CoA in the mitochondria. MAR08665 (EC 4.2.1.56), no gene assigned. MetaNetX MNXR101512.
- ADP + mesaconyl-CoA + Pi <-> ATP + CoA + mesaconate in the mitochondria. MAR08667 (EC 6.2.1.5), encoded by (SUCLG1 and SUCLG2) or (SUCLA2 and SUCLG1). MetaNetX MNXR101452.
- CoA + GTP + mesaconate <-> GDP + mesaconyl-CoA + Pi in the mitochondria. MAR08668 (EC 6.2.1.5), encoded by (SUCLG1 and SUCLG2) or (SUCLA2 and SUCLG1). MetaNetX MNXR101453.
- H2O + mesaconyl-CoA -> acetyl-CoA + pyruvate in the mitochondria. MAR08669, no gene assigned. MetaNetX MNXR101469.
- (3S)-citramalyl-CoA -> acetyl-CoA + pyruvate in the mitochondria. (3S)-citramalyl-CoA pyruvate-lyase (acetyl-CoA-forming) (EC 4.1.3.25), encoded by CLYBL. PMID 24334609. Rhea 22613, 22612; KEGG R00237; MetaNetX MNXR96735.